A KEGG organism pathway
Organism: Meyerozyma guilliermondii (Eukaryotes > Fungi > Ascomycetes > Pichiomycetes)
The steps and any description are KEGG's general ones. This genome's genes are matched to them by orthology.

Reaction sequence 1
Step 1: Pyruvate => (S)-2-Acetolactate. (S)-2-Acetolactate + CO2 <=> 2 Pyruvate (R00226, EC 2.2.1.6). Catalysed by acetolactate synthase I/II/III large subunit: PGUG_00676; acetolactate synthase I/III small subunit: PGUG_01631.
Step 2: (S)-2-Acetolactate <=> 3-Hydroxy-3-methyl-2-oxobutanoic acid (R05071, EC 1.1.1.86). Catalysed by ketol-acid reductoisomerase: PGUG_01529.
Step 3: 3-Hydroxy-3-methyl-2-oxobutanoic acid => (R)-2,3-Dihydroxy-3-methylbutanoate. (R)-2,3-Dihydroxy-3-methylbutanoate + NADP+ <=> 3-Hydroxy-3-methyl-2-oxobutanoic acid + NADPH + H+ (R04440, EC 1.1.1.86). Catalysed by ketol-acid reductoisomerase: PGUG_01529.
Alternative to steps 2-3: (S)-2-Acetolactate => (R)-2,3-Dihydroxy-3-methylbutanoate. (R)-2,3-Dihydroxy-3-methylbutanoate + NADP+ <=> (S)-2-Acetolactate + NADPH + H+ (R04439, EC 1.1.1.86). Catalysed by ketol-acid reductoisomerase: PGUG_01529.
Step 4: (R)-2,3-Dihydroxy-3-methylbutanoate => 3-Methyl-2-oxobutanoic acid. (R)-2,3-Dihydroxy-3-methylbutanoate <=> 3-Methyl-2-oxobutanoic acid + H2O (R04441, EC 4.2.1.9). Catalysed by dihydroxy-acid dehydratase: PGUG_00520.
Step 5: 3-Methyl-2-oxobutanoic acid <=> L-Valine. L-Valine + 2-Oxoglutarate <=> 3-Methyl-2-oxobutanoic acid + L-Glutamate (R01214, EC 2.6.1.42). Catalysed by branched-chain amino acid aminotransferase: PGUG_02458.
Step 6: New starting compound: 2-Oxobutanoate => (S)-2-Aceto-2-hydroxybutanoate. Pyruvate + 2-Oxobutanoate <=> (S)-2-Aceto-2-hydroxybutanoate + CO2 (R08648, EC 2.2.1.6). Catalysed by acetolactate synthase I/II/III large subunit: PGUG_00676; acetolactate synthase I/III small subunit: PGUG_01631.
Step 7: (S)-2-Aceto-2-hydroxybutanoate <=> (R)-3-Hydroxy-3-methyl-2-oxopentanoate (R05069, EC 1.1.1.86). Catalysed by ketol-acid reductoisomerase: PGUG_01529.
Step 8: (R)-3-Hydroxy-3-methyl-2-oxopentanoate => (R)-2,3-Dihydroxy-3-methylpentanoate. (R)-2,3-Dihydroxy-3-methylpentanoate + NADP+ <=> (R)-3-Hydroxy-3-methyl-2-oxopentanoate + NADPH + H+ (R05068, EC 1.1.1.86). Catalysed by ketol-acid reductoisomerase: PGUG_01529.
Step 9: (R)-2,3-Dihydroxy-3-methylpentanoate => (S)-3-Methyl-2-oxopentanoic acid. (R)-2,3-Dihydroxy-3-methylpentanoate <=> (S)-3-Methyl-2-oxopentanoic acid + H2O (R05070, EC 4.2.1.9). Catalysed by dihydroxy-acid dehydratase: PGUG_00520.
Step 10: (S)-3-Methyl-2-oxopentanoic acid <=> L-Isoleucine. L-Isoleucine + 2-Oxoglutarate <=> (S)-3-Methyl-2-oxopentanoic acid + L-Glutamate (R02199, EC 2.6.1.42). Catalysed by branched-chain amino acid aminotransferase: PGUG_02458.

Reaction sequence 2 (genes listed for only part of it)
Step 1: L-Aspartate => 4-Phospho-L-aspartate. ATP + L-Aspartate <=> ADP + 4-Phospho-L-aspartate (R00480, EC 2.7.2.4). Catalysed by aspartate kinase: PGUG_05378.
Step 2: 4-Phospho-L-aspartate => L-Aspartate 4-semialdehyde. L-Aspartate 4-semialdehyde + Orthophosphate + NADP+ <=> 4-Phospho-L-aspartate + NADPH + H+ (R02291, EC 1.2.1.11). Catalysed by aspartate-semialdehyde dehydrogenase: PGUG_00730.
Step 3: L-Aspartate 4-semialdehyde => L-Homoserine. L-Homoserine + NAD+ <=> L-Aspartate 4-semialdehyde + NADH + H+ (R01773, EC 1.1.1.3). Catalysed by homoserine dehydrogenase: PGUG_03982. Alternatively: L-Homoserine + NADP+ <=> L-Aspartate 4-semialdehyde + NADPH + H+ (R01775, EC 1.1.1.3). Catalysed by homoserine dehydrogenase: PGUG_03982.
Step 4: L-Homoserine => O-Succinyl-L-homoserine. Succinyl-CoA + L-Homoserine <=> CoA + O-Succinyl-L-homoserine (R01777, EC 2.3.1.46). Catalysed by homoserine O-acetyltransferase/O-succinyltransferase: PGUG_04771.
Step 5: O-Succinyl-L-homoserine => L-Cystathionine. O-Succinyl-L-homoserine + L-Cysteine <=> L-Cystathionine + Succinate (R03260, EC 2.5.1.48). Catalysed by cystathionine gamma-synthase: PGUG_04713.
Step 6: From the product of step 3: L-Homoserine => O-Phospho-L-homoserine. ATP + L-Homoserine <=> ADP + O-Phospho-L-homoserine (R01771, EC 2.7.1.39). Catalysed by homoserine kinase: PGUG_03416.
Step 7: O-Phospho-L-homoserine => L-Cystathionine. Reaction R13363. No gene is listed for this step.
Step 8: L-Cystathionine => L-Homocysteine. L-Cystathionine + H2O <=> L-Homocysteine + Ammonia + Pyruvate (R01286, EC 4.4.1.13). Catalysed by cysteine-S-conjugate beta-lyase: PGUG_02075.
Step 9: L-Homocysteine => L-Methionine. 5-Methyltetrahydropteroyltri-L-glutamate + L-Homocysteine <=> Tetrahydropteroyltri-L-glutamate + L-Methionine (R04405, EC 2.1.1.14). Catalysed by 5-methyltetrahydropteroyltriglutamate--homocysteine methyltransferase: PGUG_02101.

Reaction sequence 3
Step 1: 5-Phospho-alpha-D-ribose 1-diphosphate => 1-(5-Phospho-D-ribosyl)-ATP. 1-(5-Phospho-D-ribosyl)-ATP + Diphosphate <=> ATP + 5-Phospho-alpha-D-ribose 1-diphosphate (R01071, EC 2.4.2.17). Catalysed by ATP phosphoribosyltransferase: PGUG_00514.
Step 2: 1-(5-Phospho-D-ribosyl)-ATP => Phosphoribosyl-AMP. 1-(5-Phospho-D-ribosyl)-ATP + H2O <=> Phosphoribosyl-AMP + Diphosphate (R04035, EC 3.6.1.31). Catalysed by phosphoribosyl-ATP pyrophosphohydrolase / phosphoribosyl-AMP cyclohydrolase / histidinol dehydrogenase: PGUG_01505.
Step 3: Phosphoribosyl-AMP => 5-(5-Phospho-D-ribosylaminoformimino)-1-(5-phosphoribosyl)-imidazole-4-carboxamide. Phosphoribosyl-AMP + H2O <=> 5-(5-Phospho-D-ribosylaminoformimino)-1-(5-phosphoribosyl)-imidazole-4-carboxamide (R04037, EC 3.5.4.19). Catalysed by phosphoribosyl-ATP pyrophosphohydrolase / phosphoribosyl-AMP cyclohydrolase / histidinol dehydrogenase: PGUG_01505.
Step 4: 5-(5-Phospho-D-ribosylaminoformimino)-1-(5-phosphoribosyl)-imidazole-4-carboxamide <=> N-(5'-Phospho-D-1'-ribulosylformimino)-5-amino-1-(5''-phospho-D-ribosyl)-4-imidazolecarboxamide (R04640, EC 5.3.1.16). Catalysed by phosphoribosylformimino-5-aminoimidazole carboxamide ribotide isomerase: PGUG_05396.
Step 5: N-(5'-Phospho-D-1'-ribulosylformimino)-5-amino-1-(5''-phospho-D-ribosyl)-4-imidazolecarboxamide => D-erythro-1-(Imidazol-4-yl)glycerol 3-phosphate. N-(5'-Phospho-D-1'-ribulosylformimino)-5-amino-1-(5''-phospho-D-ribosyl)-4-imidazolecarboxamide + L-Glutamine <=> D-erythro-1-(Imidazol-4-yl)glycerol 3-phosphate + 1-(5'-Phosphoribosyl)-5-amino-4-imidazolecarboxamide + L-Glutamate (R04558, EC 4.3.2.10). Catalysed by imidazole glycerol-phosphate synthase: PGUG_00207.
Step 6: D-erythro-1-(Imidazol-4-yl)glycerol 3-phosphate => 3-(Imidazol-4-yl)-2-oxopropyl phosphate. D-erythro-1-(Imidazol-4-yl)glycerol 3-phosphate <=> 3-(Imidazol-4-yl)-2-oxopropyl phosphate + H2O (R03457, EC 4.2.1.19). Catalysed by imidazoleglycerol-phosphate dehydratase: PGUG_01023.
Step 7: 3-(Imidazol-4-yl)-2-oxopropyl phosphate => L-Histidinol phosphate. L-Histidinol phosphate + 2-Oxoglutarate <=> 3-(Imidazol-4-yl)-2-oxopropyl phosphate + L-Glutamate (R03243, EC 2.6.1.9). Catalysed by histidinol-phosphate aminotransferase: PGUG_01364.
Step 8: L-Histidinol phosphate => L-Histidinol. L-Histidinol phosphate + H2O <=> L-Histidinol + Orthophosphate (R03013, EC 3.1.3.15). Catalysed by histidinol-phosphatase (PHP family): PGUG_05631.
Step 9: L-Histidinol => L-Histidinal. L-Histidinol + NAD+ <=> L-Histidinal + NADH + H+ (R03012, EC 1.1.1.23). Catalysed by phosphoribosyl-ATP pyrophosphohydrolase / phosphoribosyl-AMP cyclohydrolase / histidinol dehydrogenase: PGUG_01505.
Step 10: L-Histidinal => L-Histidine. L-Histidinal + H2O + NAD+ <=> L-Histidine + NADH + H+ (R01163, EC 1.1.1.23). Catalysed by phosphoribosyl-ATP pyrophosphohydrolase / phosphoribosyl-AMP cyclohydrolase / histidinol dehydrogenase: PGUG_01505.

Reaction sequence 4
Step 1: Phosphoenolpyruvate + D-Erythrose 4-phosphate => 2-Dehydro-3-deoxy-D-arabino-heptonate 7-phosphate. Phosphoenolpyruvate + D-Erythrose 4-phosphate + H2O <=> 2-Dehydro-3-deoxy-D-arabino-heptonate 7-phosphate + Orthophosphate (R01826, EC 2.5.1.54). Catalysed by 3-deoxy-7-phosphoheptulonate synthase: PGUG_00190, PGUG_00546, PGUG_02716.
Step 2: 2-Dehydro-3-deoxy-D-arabino-heptonate 7-phosphate => 3-Dehydroquinate. 2-Dehydro-3-deoxy-D-arabino-heptonate 7-phosphate <=> 3-Dehydroquinate + Orthophosphate (R03083, EC 4.2.3.4). Catalysed by pentafunctional AROM polypeptide: PGUG_03670.
Step 3: 3-Dehydroquinate => 3-Dehydroshikimate. 3-Dehydroquinate <=> 3-Dehydroshikimate + H2O (R03084, EC 4.2.1.10). Catalysed by 3-dehydroquinate dehydratase II: PGUG_00441; pentafunctional AROM polypeptide: PGUG_03670.
Step 4: 3-Dehydroshikimate => Shikimate. Shikimate + NADP+ <=> 3-Dehydroshikimate + NADPH + H+ (R02413, EC 1.1.1.25). Catalysed by pentafunctional AROM polypeptide: PGUG_03670.
Step 5: Shikimate => Shikimate 3-phosphate. ATP + Shikimate <=> ADP + Shikimate 3-phosphate (R02412, EC 2.7.1.71). Catalysed by pentafunctional AROM polypeptide: PGUG_03670.
Step 6: Shikimate 3-phosphate => 5-O-(1-Carboxyvinyl)-3-phosphoshikimate. Phosphoenolpyruvate + Shikimate 3-phosphate <=> Orthophosphate + 5-O-(1-Carboxyvinyl)-3-phosphoshikimate (R03460, EC 2.5.1.19). Catalysed by pentafunctional AROM polypeptide: PGUG_03670.
Step 7: 5-O-(1-Carboxyvinyl)-3-phosphoshikimate => Chorismate. 5-O-(1-Carboxyvinyl)-3-phosphoshikimate <=> Chorismate + Orthophosphate (R01714, EC 4.2.3.5). Catalysed by chorismate synthase: PGUG_03480.

Reaction sequence 5
Step 1: 2-Oxoglutarate + Acetyl-CoA => (R)-2-Hydroxybutane-1,2,4-tricarboxylate. Acetyl-CoA + H2O + 2-Oxoglutarate <=> (R)-2-Hydroxybutane-1,2,4-tricarboxylate + CoA (R00271, EC 2.3.3.14). Catalysed by homocitrate synthase: PGUG_01126, PGUG_01480.
Step 2: (R)-2-Hydroxybutane-1,2,4-tricarboxylate => (Z)-But-1-ene-1,2,4-tricarboxylate. (R)-2-Hydroxybutane-1,2,4-tricarboxylate <=> (Z)-But-1-ene-1,2,4-tricarboxylate + H2O (R03444, EC 4.2.1.-). Catalysed by homoaconitase: PGUG_01622.
Step 3: (Z)-But-1-ene-1,2,4-tricarboxylate => Homoisocitrate. Homoisocitrate <=> (Z)-But-1-ene-1,2,4-tricarboxylate + H2O (R04371, EC 4.2.1.36). Catalysed by homoaconitate hydratase: PGUG_01420.
Step 4: Homoisocitrate => 2-Oxoadipate. Homoisocitrate + NAD+ <=> 2-Oxoadipate + CO2 + NADH + H+ (R01934, EC 1.1.1.87). Catalysed by homoisocitrate dehydrogenase: PGUG_03875, PGUG_03876.
Step 5: 2-Oxoadipate <=> L-2-Aminoadipate. L-2-Aminoadipate + 2-Oxoglutarate <=> 2-Oxoadipate + L-Glutamate (R01939, EC 2.6.1.39). Catalysed by aromatic amino acid aminotransferase I / 2-aminoadipate transaminase: PGUG_02078, PGUG_04621.
Step 6: L-2-Aminoadipate => L-2-Aminoadipate adenylate. L-2-Aminoadipate + ATP <=> L-2-Aminoadipate adenylate + Diphosphate (R03098, EC 1.2.1.95). Catalysed by L-2-aminoadipate reductase: PGUG_04759.
Step 7: L-2-Aminoadipate adenylate => alpha-Aminoadipoyl-S-acyl enzyme. L-2-Aminoadipate adenylate + Holo-Lys2 <=> alpha-Aminoadipoyl-S-acyl enzyme + AMP (R04863, EC 1.2.1.95). Catalysed by L-2-aminoadipate reductase: PGUG_04759.
Step 8: alpha-Aminoadipoyl-S-acyl enzyme => L-2-Aminoadipate 6-semialdehyde. alpha-Aminoadipoyl-S-acyl enzyme + NADPH + H+ <=> L-2-Aminoadipate 6-semialdehyde + Holo-Lys2 + NADP+ (R04390, EC 1.2.1.95). Catalysed by L-2-aminoadipate reductase: PGUG_04759.
Step 9: L-2-Aminoadipate 6-semialdehyde => N6-(L-1,3-Dicarboxypropyl)-L-lysine. N6-(L-1,3-Dicarboxypropyl)-L-lysine + NADP+ + H2O <=> L-Glutamate + L-2-Aminoadipate 6-semialdehyde + NADPH + H+ (R02315, EC 1.5.1.10). Catalysed by saccharopine dehydrogenase (NADP+, L-glutamate forming): PGUG_04239.
Step 10: N6-(L-1,3-Dicarboxypropyl)-L-lysine => L-Lysine. N6-(L-1,3-Dicarboxypropyl)-L-lysine + NAD+ + H2O <=> L-Lysine + 2-Oxoglutarate + NADH + H+ (R00715, EC 1.5.1.7). Catalysed by saccharopine dehydrogenase (NAD+, L-lysine forming): PGUG_05365.

Reaction sequence 6
Step 1: L-Glutamate => N-Acetyl-L-glutamate. Acetyl-CoA + L-Glutamate <=> CoA + N-Acetyl-L-glutamate (R00259, EC 2.3.1.1). Catalysed by amino-acid N-acetyltransferase: PGUG_00193; glutamate N-acetyltransferase / amino-acid N-acetyltransferase: PGUG_00255.
Step 2: N-Acetyl-L-glutamate => N-Acetyl-L-glutamate 5-phosphate. ATP + N-Acetyl-L-glutamate <=> ADP + N-Acetyl-L-glutamate 5-phosphate (R02649, EC 2.7.2.8). Catalysed by N-acetyl-gamma-glutamyl-phosphate reductase / acetylglutamate kinase: PGUG_01843.
Step 3: N-Acetyl-L-glutamate 5-phosphate => N-Acetyl-L-glutamate 5-semialdehyde. N-Acetyl-L-glutamate 5-semialdehyde + Orthophosphate + NADP+ <=> N-Acetyl-L-glutamate 5-phosphate + NADPH + H+ (R03443, EC 1.2.1.38). Catalysed by N-acetyl-gamma-glutamyl-phosphate reductase / acetylglutamate kinase: PGUG_01843.
Step 4: N-Acetyl-L-glutamate 5-semialdehyde => N-Acetylornithine. N-Acetylornithine + 2-Oxoglutarate <=> N-Acetyl-L-glutamate 5-semialdehyde + L-Glutamate (R02283, EC 2.6.1.11). Catalysed by acetylornithine aminotransferase: PGUG_03768.
Step 5: N-Acetylornithine => L-Ornithine. N-Acetylornithine + H2O <=> Acetate + L-Ornithine (R00669, EC 3.5.1.16). Catalysed by acetylornithine deacetylase: PGUG_01417. Alternatively: N-Acetylornithine + L-Glutamate <=> L-Ornithine + N-Acetyl-L-glutamate (R02282, EC 2.3.1.35). Catalysed by glutamate N-acetyltransferase / amino-acid N-acetyltransferase: PGUG_00255.

Reaction sequence 7
Step 1: Glycerone phosphate <=> D-Glyceraldehyde 3-phosphate. D-Glyceraldehyde 3-phosphate <=> Glycerone phosphate (R01015, EC 5.3.1.1). Catalysed by triosephosphate isomerase (TIM): PGUG_01405.
Step 2: D-Glyceraldehyde 3-phosphate <=> 3-Phospho-D-glyceroyl phosphate. D-Glyceraldehyde 3-phosphate + Orthophosphate + NAD+ <=> 3-Phospho-D-glyceroyl phosphate + NADH + H+ (R01061, EC 1.2.1.12). Catalysed by glyceraldehyde 3-phosphate dehydrogenase (phosphorylating): PGUG_01317, PGUG_04596.
Step 3: 3-Phospho-D-glyceroyl phosphate <=> 3-Phospho-D-glycerate. ATP + 3-Phospho-D-glycerate <=> ADP + 3-Phospho-D-glyceroyl phosphate (R01512, EC 2.7.2.3). Catalysed by phosphoglycerate kinase: PGUG_03808.
Step 4: 3-Phospho-D-glycerate <=> 2-Phospho-D-glycerate. 2-Phospho-D-glycerate <=> 3-Phospho-D-glycerate (R01518, EC 5.4.2.11). Catalysed by 2,3-bisphosphoglycerate-dependent phosphoglycerate mutase: PGUG_04807, PGUG_05024.
Step 5: 2-Phospho-D-glycerate <=> Phosphoenolpyruvate. 2-Phospho-D-glycerate <=> Phosphoenolpyruvate + H2O (R00658, EC 4.2.1.11). Catalysed by enolase 1/2/3: PGUG_04391.
Step 6: Phosphoenolpyruvate => Pyruvate. ATP + Pyruvate <=> ADP + Phosphoenolpyruvate (R00200, EC 2.7.1.40). Catalysed by pyruvate kinase: PGUG_00716.

Reaction sequence 8
Step 1: D-Fructose 6-phosphate + D-Glyceraldehyde 3-phosphate <=> D-Erythrose 4-phosphate + D-Xylulose 5-phosphate (R01067, EC 2.2.1.1). Catalysed by transketolase: PGUG_01282.
Step 2: D-Erythrose 4-phosphate + D-Fructose 6-phosphate <=> Sedoheptulose 7-phosphate + D-Glyceraldehyde 3-phosphate. Sedoheptulose 7-phosphate + D-Glyceraldehyde 3-phosphate <=> D-Erythrose 4-phosphate + D-Fructose 6-phosphate (R08575, EC 2.2.1.2). Catalysed by transaldolase: PGUG_00294.
Step 3: Sedoheptulose 7-phosphate + D-Glyceraldehyde 3-phosphate <=> D-Ribose 5-phosphate + D-Xylulose 5-phosphate (R01641, EC 2.2.1.1). Catalysed by transketolase: PGUG_01282.
Step 4: D-Xylulose 5-phosphate <=> D-Ribulose 5-phosphate. D-Ribulose 5-phosphate <=> D-Xylulose 5-phosphate (R01529, EC 5.1.3.1). Catalysed by ribulose-phosphate 3-epimerase: PGUG_00951.
Step 5: D-Ribulose 5-phosphate <=> D-Ribose 5-phosphate. D-Ribose 5-phosphate <=> D-Ribulose 5-phosphate (R01056, EC 5.3.1.6). Catalysed by ribose 5-phosphate isomerase A: PGUG_02027.

Reaction sequence 9
Step 1: Oxaloacetate + Acetyl-CoA => Citrate. Citrate + CoA <=> Acetyl-CoA + H2O + Oxaloacetate (R00351, EC 2.3.3.1). Catalysed by citrate synthase: PGUG_00307.
Step 2: Citrate => Isocitrate. Citrate <=> cis-Aconitate + H2O (R01325, EC 4.2.1.3). Catalysed by aconitate hydratase: PGUG_00102. Then: Isocitrate <=> cis-Aconitate + H2O (R01900, EC 4.2.1.3). Catalysed by aconitate hydratase: PGUG_00102. Alternatively: Citrate <=> Isocitrate (R01324, EC 4.2.1.3). Catalysed by aconitate hydratase: PGUG_00102.
Step 3: Isocitrate => 2-Oxoglutarate. Isocitrate + NADP+ <=> Oxalosuccinate + NADPH + H+ (R01899, EC 1.1.1.42). Catalysed by isocitrate dehydrogenase: PGUG_02805, PGUG_03659. Then: Oxalosuccinate <=> 2-Oxoglutarate + CO2 (R00268, EC 1.1.1.42). Catalysed by isocitrate dehydrogenase: PGUG_02805, PGUG_03659. Alternatively: Isocitrate + NADP+ <=> 2-Oxoglutarate + CO2 + NADPH + H+ (R00267, EC 1.1.1.42). Catalysed by isocitrate dehydrogenase: PGUG_02805, PGUG_03659. Alternatively: Isocitrate + NAD+ <=> 2-Oxoglutarate + CO2 + NADH + H+ (R00709, EC 1.1.1.41). Catalysed by isocitrate dehydrogenase (NAD+): PGUG_02910, PGUG_03146.

Reaction sequence 10
Step 1: 3-Phospho-D-glycerate <=> 3-Phosphonooxypyruvate. 3-Phospho-D-glycerate + NAD+ <=> 3-Phosphonooxypyruvate + NADH + H+ (R01513, EC 1.1.1.95). Catalysed by D-3-phosphoglycerate dehydrogenase / 2-oxoglutarate reductase: PGUG_01716.
Step 2: 3-Phosphonooxypyruvate <=> O-Phospho-L-serine. O-Phospho-L-serine + 2-Oxoglutarate <=> 3-Phosphonooxypyruvate + L-Glutamate (R04173, EC 2.6.1.52). Catalysed by phosphoserine aminotransferase: PGUG_02272.
Step 3: O-Phospho-L-serine => L-Serine. O-Phospho-L-serine + H2O <=> L-Serine + Orthophosphate (R00582, EC 3.1.3.3). Catalysed by phosphoserine phosphatase: PGUG_03003.

Reaction sequence 11
Step 1: Chorismate <=> Prephenate (R01715, EC 5.4.99.5). Catalysed by chorismate mutase: PGUG_00476.
Step 2: Prephenate => 3-(4-Hydroxyphenyl)pyruvate. Prephenate + NADP+ <=> 3-(4-Hydroxyphenyl)pyruvate + CO2 + NADPH + H+ (R01730, EC 1.3.1.13). Catalysed by prephenate dehydrogenase (NADP+): PGUG_02400.
Step 3: 3-(4-Hydroxyphenyl)pyruvate => L-Tyrosine. L-Tyrosine + 2-Oxoglutarate <=> 3-(4-Hydroxyphenyl)pyruvate + L-Glutamate (R00734, EC 2.6.1.1, 2.6.1.5, 2.6.1.57, 2.6.1.9). Catalysed by histidinol-phosphate aminotransferase: PGUG_01364; aromatic amino acid aminotransferase I / 2-aminoadipate transaminase: PGUG_02078, PGUG_04621; aspartate aminotransferase, cytoplasmic: PGUG_02577, PGUG_03485; aspartate aminotransferase, mitochondrial: PGUG_05294.

Reaction sequence 12
Step 1: L-Glutamate => L-Glutamyl 5-phosphate. ATP + L-Glutamate <=> ADP + L-Glutamyl 5-phosphate (R00239, EC 2.7.2.11). Catalysed by glutamate 5-kinase: PGUG_01119.
Step 2: L-Glutamyl 5-phosphate => L-Glutamate 5-semialdehyde. L-Glutamate 5-semialdehyde + Orthophosphate + NADP+ <=> L-Glutamyl 5-phosphate + NADPH + H+ (R03313, EC 1.2.1.41). Catalysed by glutamate-5-semialdehyde dehydrogenase: PGUG_02249.
Step 3: L-Glutamate 5-semialdehyde => (S)-1-Pyrroline-5-carboxylate. L-Glutamate 5-semialdehyde <=> (S)-1-Pyrroline-5-carboxylate + H2O (R03314). Non-enzymatic.
Step 4: (S)-1-Pyrroline-5-carboxylate => L-Proline. L-Proline + NADP+ <=> (S)-1-Pyrroline-5-carboxylate + NADPH + H+ (R01251, EC 1.5.1.2). Catalysed by pyrroline-5-carboxylate reductase: PGUG_01382.

Reaction sequence 13
Step 1: Carbamoyl phosphate + L-Ornithine => L-Citrulline. Carbamoyl phosphate + L-Ornithine <=> Orthophosphate + L-Citrulline (R01398, EC 2.1.3.3). Catalysed by ornithine carbamoyltransferase: PGUG_02052.
Step 2: L-Citrulline + L-Aspartate => N-(L-Arginino)succinate. ATP + L-Citrulline + L-Aspartate <=> AMP + Diphosphate + N-(L-Arginino)succinate (R01954, EC 6.3.4.5). Catalysed by argininosuccinate synthase: PGUG_00055.
Step 3: N-(L-Arginino)succinate => L-Arginine + Fumarate. N-(L-Arginino)succinate <=> Fumarate + L-Arginine (R01086, EC 4.3.2.1). Catalysed by argininosuccinate lyase: PGUG_05628.

Reaction sequence 14
Step 1: L-Serine + L-Homocysteine => L-Cystathionine. L-Serine + L-Homocysteine <=> L-Cystathionine + H2O (R01290, EC 4.2.1.22). Catalysed by cystathionine beta-synthase: PGUG_01035.
Step 2: L-Cystathionine => L-Cysteine. L-Cystathionine + H2O <=> L-Cysteine + Ammonia + 2-Oxobutanoate (R01001, EC 4.4.1.1). Catalysed by cystathionine gamma-lyase: PGUG_01002.

Reaction sequence 15 (genes listed for only part of it)
Step 1: Chorismate => Anthranilate. Chorismate + Ammonia <=> Anthranilate + Pyruvate + H2O (R00985, EC 4.1.3.27). Catalysed by anthranilate synthase / indole-3-glycerol phosphate synthase: PGUG_01763; anthranilate synthase component I: PGUG_01677. Alternatively: Chorismate + L-Glutamine <=> Anthranilate + Pyruvate + L-Glutamate (R00986, EC 4.1.3.27). Catalysed by anthranilate synthase / indole-3-glycerol phosphate synthase: PGUG_01763; anthranilate synthase component I: PGUG_01677.
Step 2: Anthranilate => N-(5-Phospho-D-ribosyl)anthranilate. N-(5-Phospho-D-ribosyl)anthranilate + Diphosphate <=> Anthranilate + 5-Phospho-alpha-D-ribose 1-diphosphate (R01073, EC 2.4.2.18). Catalysed by anthranilate phosphoribosyltransferase: PGUG_04338.
Step 3: N-(5-Phospho-D-ribosyl)anthranilate <=> 1-(2-Carboxyphenylamino)-1-deoxy-D-ribulose 5-phosphate (R03509, EC 5.3.1.24). Catalysed by phosphoribosylanthranilate isomerase: PGUG_03626.
Step 4: 1-(2-Carboxyphenylamino)-1-deoxy-D-ribulose 5-phosphate => Indoleglycerol phosphate. 1-(2-Carboxyphenylamino)-1-deoxy-D-ribulose 5-phosphate <=> Indoleglycerol phosphate + CO2 + H2O (R03508, EC 4.1.1.48). Catalysed by anthranilate synthase / indole-3-glycerol phosphate synthase: PGUG_01763.
Step 5: Indoleglycerol phosphate => L-Tryptophan. Reaction R02722. No gene is listed for this step.

Reaction sequence 16 (genes listed for only part of it)
Step 1: D-Ribulose 5-phosphate + Formaldehyde <=> D-arabino-Hex-3-ulose 6-phosphate. Reaction R05338. No gene is listed for this step.
Step 2: D-arabino-Hex-3-ulose 6-phosphate <=> D-Fructose 6-phosphate. Reaction R05339. No gene is listed for this step.
Step 3: D-Fructose 6-phosphate <=> D-Fructose 1,6-bisphosphate. ATP + D-Fructose 6-phosphate <=> ADP + D-Fructose 1,6-bisphosphate (R00756, EC 2.7.1.11). Catalysed by 6-phosphofructokinase 1: PGUG_03026, PGUG_04679.
Step 4: D-Fructose 1,6-bisphosphate <=> D-Glyceraldehyde 3-phosphate. D-Fructose 1,6-bisphosphate <=> Glycerone phosphate + D-Glyceraldehyde 3-phosphate (R01068, EC 4.1.2.13). Catalysed by fructose-bisphosphate aldolase, class II: PGUG_05240.

Further reactions
L-Aspartate 4-semialdehyde => (2S,4S)-4-Hydroxy-2,3,4,5-tetrahydrodipicolinate. L-Aspartate 4-semialdehyde + Pyruvate <=> (2S,4S)-4-Hydroxy-2,3,4,5-tetrahydrodipicolinate + H2O (R10147, EC 4.3.3.7). Catalysed by 4-hydroxy-tetrahydrodipicolinate synthase: PGUG_05140.
N-Acetyl-L-citrulline => L-Citrulline. N-Acetyl-L-citrulline + H2O <=> Acetate + L-Citrulline (R09107, EC 3.5.1.16). Catalysed by acetylornithine deacetylase: PGUG_01417.
L-Threonine => 2-Oxobutanoate. L-Threonine <=> 2-Oxobutanoate + Ammonia (R00996, EC 4.3.1.19). Catalysed by threonine dehydratase: PGUG_02270; L-serine/L-threonine ammonia-lyase: PGUG_04906, PGUG_04966.
L-Methionine => S-Adenosyl-L-methionine. Orthophosphate + Diphosphate + S-Adenosyl-L-methionine <=> ATP + L-Methionine + H2O (R00177, EC 2.5.1.6). Catalysed by S-adenosylmethionine synthetase: PGUG_03301.
L-Arginine => L-Ornithine + Urea. L-Arginine + H2O <=> L-Ornithine + Urea (R00551, EC 3.5.3.1). Catalysed by arginase: PGUG_03068.
O-Phospho-L-homoserine => L-Threonine. O-Phospho-L-homoserine + H2O <=> L-Threonine + Orthophosphate (R01466, EC 4.2.3.1). Catalysed by threonine synthase: PGUG_00240.
D-erythro-3-Methylmalate => 2-Oxobutanoate. 2-Oxobutanoate + CO2 + NADH + H+ <=> D-erythro-3-Methylmalate + NAD+ (R00994, EC 1.1.1.85). Catalysed by 3-isopropylmalate dehydrogenase: PGUG_04278.
Phenylpyruvate => L-Phenylalanine. L-Phenylalanine + 2-Oxoglutarate <=> Phenylpyruvate + L-Glutamate (R00694, EC 2.6.1.1, 2.6.1.5, 2.6.1.57, 2.6.1.9). Catalysed by histidinol-phosphate aminotransferase: PGUG_01364; aromatic amino acid aminotransferase I / 2-aminoadipate transaminase: PGUG_02078, PGUG_04621; aspartate aminotransferase, cytoplasmic: PGUG_02577, PGUG_03485; aspartate aminotransferase, mitochondrial: PGUG_05294.
O-Acetyl-L-serine + Hydrogen sulfide => L-Cysteine. O-Acetyl-L-serine + Hydrogen sulfide <=> L-Cysteine + Acetate (R00897, EC 2.5.1.47). Catalysed by cysteine synthase: PGUG_03168, PGUG_04175; O-acetylhomoserine/O-acetylserine sulfhydrylase: PGUG_01379.
D-Ribose 5-phosphate => 5-Phospho-alpha-D-ribose 1-diphosphate. ATP + D-Ribose 5-phosphate <=> AMP + 5-Phospho-alpha-D-ribose 1-diphosphate (R01049, EC 2.7.6.1). Catalysed by ribose-phosphate pyrophosphokinase: PGUG_02175, PGUG_02477, PGUG_03731, PGUG_05233.
Pyruvate => Oxaloacetate. ATP + Pyruvate + HCO3- <=> ADP + Orthophosphate + Oxaloacetate (R00344, EC 6.4.1.1). Catalysed by pyruvate carboxylase: PGUG_03757.
3-Methyl-2-oxobutanoic acid => alpha-Isopropylmalate. alpha-Isopropylmalate + CoA <=> Acetyl-CoA + 3-Methyl-2-oxobutanoic acid + H2O (R01213, EC 2.3.3.13). Catalysed by 2-isopropylmalate synthase: PGUG_01797, PGUG_03620.
alpha-Isopropylmalate => (2R,3S)-3-Isopropylmalate. (2R,3S)-3-Isopropylmalate <=> alpha-Isopropylmalate (R10170, EC 4.2.1.33). Catalysed by 3-isopropylmalate dehydratase: PGUG_01147.
(2R,3S)-3-Isopropylmalate => 4-Methyl-2-oxopentanoate. (2R,3S)-3-Isopropylmalate + NAD+ <=> 4-Methyl-2-oxopentanoate + CO2 + NADH + H+ (R10052, EC 1.1.1.85). Catalysed by 3-isopropylmalate dehydrogenase: PGUG_04278.
L-Aspartate <=> Oxaloacetate. L-Aspartate + 2-Oxoglutarate <=> Oxaloacetate + L-Glutamate (R00355, EC 2.6.1.1). Catalysed by aspartate aminotransferase, cytoplasmic: PGUG_02577, PGUG_03485; aspartate aminotransferase, mitochondrial: PGUG_05294.
L-Aspartate => L-Asparagine. ATP + L-Aspartate + L-Glutamine + H2O <=> AMP + Diphosphate + L-Asparagine + L-Glutamate (R00578, EC 6.3.5.4). Catalysed by asparagine synthase (glutamine-hydrolysing): PGUG_02118.
L-Glutamate => L-Glutamine. ATP + L-Glutamate + Ammonia <=> ADP + Orthophosphate + L-Glutamine (R00253, EC 6.3.1.2). Catalysed by glutamine synthetase: PGUG_01083.
L-Threonine <=> Glycine. L-Threonine <=> Glycine + Acetaldehyde (R00751, EC 4.1.2.48). Catalysed by threonine aldolase: PGUG_00080, PGUG_02360.
Glycine <=> L-Serine. 5,10-Methylenetetrahydrofolate + Glycine + H2O <=> Tetrahydrofolate + L-Serine (R00945, EC 2.1.2.1). Catalysed by glycine hydroxymethyltransferase: PGUG_02603, PGUG_05611.
L-Serine => Pyruvate. L-Serine <=> Pyruvate + Ammonia (R00220, EC 4.3.1.17, 4.3.1.19). Catalysed by threonine dehydratase: PGUG_02270; L-serine/L-threonine ammonia-lyase: PGUG_04906, PGUG_04966.
L-2-Aminoadipate => L-2-Aminoadipate 6-semialdehyde. L-2-Aminoadipate 6-semialdehyde + NADP+ + AMP + Diphosphate <=> L-2-Aminoadipate + NADPH + H+ + ATP (R11679, EC 1.2.1.95). Catalysed by L-2-aminoadipate reductase: PGUG_04759.
2-Oxoglutarate <=> L-Glutamate. L-Alanine + 2-Oxoglutarate <=> Pyruvate + L-Glutamate (R00258, EC 2.6.1.2). Catalysed by alanine transaminase: PGUG_02164, PGUG_03925.
(S)-1-Pyrroline-5-carboxylate => L-Proline. L-Proline + NAD+ <=> (S)-1-Pyrroline-5-carboxylate + NADH + H+ (R01248, EC 1.5.1.2). Catalysed by pyrroline-5-carboxylate reductase: PGUG_01382.
O-Phospho-L-serine => L-Cysteine. O-Phospho-L-serine + Hydrogen sulfide <=> L-Cysteine + Orthophosphate (R07274, EC 2.5.1.47). Catalysed by cysteine synthase: PGUG_03168, PGUG_04175.
L-Histidinol => L-Histidine. L-Histidinol + 2 NAD+ + H2O <=> L-Histidine + 2 NADH + 2 H+ (R01158, EC 1.1.1.23). Catalysed by phosphoribosyl-ATP pyrophosphohydrolase / phosphoribosyl-AMP cyclohydrolase / histidinol dehydrogenase: PGUG_01505.
L-Leucine <=> 4-Methyl-2-oxopentanoate. L-Leucine + 2-Oxoglutarate <=> 4-Methyl-2-oxopentanoate + L-Glutamate (R01090, EC 2.6.1.42). Catalysed by branched-chain amino acid aminotransferase: PGUG_02458.

Name of this pathway: Biosynthesis of amino acids - Meyerozyma guilliermondii
KEGG pathway pgu01230
Class: Pathway map

This map presents a modular architecture of the biosynthesis pathways of twenty amino acids, which may be viewed as consisting of the core part and its extensions. The core part is the KEGG module for conversion of three-carbon compounds from glyceraldehyde-3P to pyruvate, together with the pathways around serine and glycine. This KEGG module is the most conserved one in the KEGG MODULE database and is found in almost all the completely sequenced genomes. The extensions are the pathways containing the reaction modules RM001, RM033, RM032, and RM002 for biosynthesis of branched-chain amino acids (left) and basic amino acids (bottom), and the pathways for biosynthesis of histidine and aromatic amino acids (top right). It is interesting to note that the so-called essential amino acids that cannot be synthesized in human and other organisms generally appear in these extensions. Furthermore, the bottom extension of basic amino acids appears to be most divergent containing multiple pathways for lysine biosynthesis and multiple gene sets for arginine biosynthesis.

Modules complete in this genome
Valine/isoleucine biosynthesis, pyruvate => valine / 2-oxobutanoate => isoleucine (M00019)
Serine biosynthesis, glycerate-3P => serine (M00020)
Shikimate pathway, phosphoenolpyruvate + erythrose-4P => chorismate (M00022)
Tyrosine biosynthesis, chorismate => HPP => tyrosine (M00025)
Histidine biosynthesis, PRPP => histidine (M00026)
Ornithine biosynthesis, glutamate => ornithine (M00028)
Lysine biosynthesis, AAA pathway, 2-oxoglutarate => 2-aminoadipate => lysine (M00030)
Cysteine biosynthesis, homocysteine + serine => cysteine (M00338)
Citrate cycle, first carbon oxidation, oxaloacetate => 2-oxoglutarate (M00010)
Glycolysis, core module involving three-carbon compounds (M00002)
PRPP biosynthesis, ribose-5P => PRPP (M00005)
Lysine biosynthesis, 2-oxoglutarate => 2-oxoadipate (M00433)
Pentose phosphate pathway, non-oxidative phase, fructose-6P => ribose-5P (M00007)
Proline biosynthesis, glutamate => proline (M00015)
Methionine biosynthesis, aspartate => homoserine => methionine (M00017)
Threonine biosynthesis, aspartate => homoserine => threonine (M00018)
Isoleucine biosynthesis, threonine => 2-oxobutanoate => isoleucine (M00570)
Leucine biosynthesis, 2-oxoisovalerate => 2-oxoisocaproate (M00432)
Arginine biosynthesis, ornithine => arginine (M00844)
